Pathway: Carbon metabolism - Chitinophaga oryzae
KEGG pathway coy01200
Organism: Chitinophaga oryzae (Prokaryotes > Bacteria > Bacteroidota > Chitinophaga)
Projected from a reference pathway through KEGG orthologs, so not all of it need apply to this organism.
Class: Pathway map

Carbon metabolism is the most basic aspect of life. This map presents an overall view of central carbon metabolism, where the number of carbons is shown for each compound denoted by a circle, excluding a cofactor (CoA, CoM, THF, or THMPT) that is replaced by an asterisk. The map contains carbon utilization pathways of glycolysis (map00010), pentose phosphate pathway (map00030), and citrate cycle (map00020), and six known carbon fixation pathways (map00710 and map00720) as well as some pathways of methane metabolism (map00680). The six carbon fixation pathways are: (1) reductive pentose phosphate cycle (Calvin cycle) in plants and cyanobacteria that perform oxygenic photosynthesis, (2) reductive citrate cycle in photosynthetic green sulfur bacteria and some chemolithoautotrophs, (3) 3-hydroxypropionate bi-cycle in photosynthetic green nonsulfur bacteria, two variants of 4-hydroxybutyrate pathways in Crenarchaeota called (4) hydroxypropionate-hydroxybutyrate cycle and (5) dicarboxylate-hydroxybutyrate cycle, and (6) reductive acetyl-CoA pathway in methanogenic bacteria.

## Pentose phosphate pathway (Pentose phosphate cycle) (module M00004, complete in this genome)
1) beta-D-Glucose 6-phosphate => D-Glucono-1,5-lactone 6-phosphate. beta-D-Glucose 6-phosphate + NADP+ <=> D-Glucono-1,5-lactone 6-phosphate + NADPH + H+ (R02736, EC 1.1.1.363, 1.1.1.49). Catalysed by glucose-6-phosphate 1-dehydrogenase: zwf (HF329_17885), zwf (HF329_21755). Alternatively: beta-D-Glucose 6-phosphate + NAD+ <=> D-Glucono-1,5-lactone 6-phosphate + NADH + H+ (R10907, EC 1.1.1.363). Catalysed by glucose-6-phosphate 1-dehydrogenase: zwf.
2) D-Glucono-1,5-lactone 6-phosphate => 6-Phospho-D-gluconate. D-Glucono-1,5-lactone 6-phosphate + H2O <=> 6-Phospho-D-gluconate (R02035, EC 3.1.1.31). Catalysed by 6-phosphogluconolactonase: pgl (HF329_21750).
3) 6-Phospho-D-gluconate => D-Ribulose 5-phosphate. 6-Phospho-D-gluconate + NADP+ <=> D-Ribulose 5-phosphate + CO2 + NADPH + H+ (R01528, EC 1.1.1.44). Catalysed by 6-phosphogluconate dehydrogenase: gndA (HF329_21760). Alternatively: 6-Phospho-D-gluconate + NAD+ <=> D-Ribulose 5-phosphate + CO2 + NADH + H+ (R10221, EC 1.1.1.343). Catalysed by 6-phosphogluconate dehydrogenase: gndA.
4) D-Ribulose 5-phosphate <=> D-Xylulose 5-phosphate (R01529, EC 5.1.3.1). Catalysed by ribulose-phosphate 3-epimerase: HF329_02510.
5) From the product of step 3: D-Ribulose 5-phosphate <=> D-Ribose 5-phosphate. D-Ribose 5-phosphate <=> D-Ribulose 5-phosphate (R01056, EC 5.3.1.6). Catalysed by ribose 5-phosphate isomerase A: rpiA (HF329_14080), rpiA (HF329_18115); ribose 5-phosphate isomerase B: rpiB (HF329_23965).
6) D-Ribose 5-phosphate + D-Xylulose 5-phosphate <=> Sedoheptulose 7-phosphate + D-Glyceraldehyde 3-phosphate. Sedoheptulose 7-phosphate + D-Glyceraldehyde 3-phosphate <=> D-Ribose 5-phosphate + D-Xylulose 5-phosphate (R01641, EC 2.2.1.1). Catalysed by transketolase: tkt (HF329_17930), HF329_27255, HF329_28245.
7) Sedoheptulose 7-phosphate + D-Glyceraldehyde 3-phosphate <=> D-Erythrose 4-phosphate + D-Fructose 6-phosphate (R08575, EC 2.2.1.2). Catalysed by transaldolase: fsa (HF329_20525).
8) D-Erythrose 4-phosphate + D-Xylulose 5-phosphate <=> D-Fructose 6-phosphate + D-Glyceraldehyde 3-phosphate. D-Fructose 6-phosphate + D-Glyceraldehyde 3-phosphate <=> D-Erythrose 4-phosphate + D-Xylulose 5-phosphate (R01067, EC 2.2.1.1). Catalysed by transketolase: tkt, HF329_27255, HF329_28245.
9) D-Fructose 6-phosphate <=> alpha-D-Glucose 6-phosphate. alpha-D-Glucose 6-phosphate <=> D-Fructose 6-phosphate (R13199, EC 5.3.1.9). Catalysed by glucose-6-phosphate isomerase: pgi (HF329_07825).
10) alpha-D-Glucose 6-phosphate <=> beta-D-Glucose 6-phosphate (R02739, EC 5.3.1.9). Catalysed by glucose-6-phosphate isomerase: pgi.

## Glycolysis (Embden-Meyerhof pathway), glucose => pyruvate (module M00001, complete in this genome)
1) alpha-D-Glucose => alpha-D-Glucose 6-phosphate. ATP + alpha-D-Glucose <=> ADP + alpha-D-Glucose 6-phosphate (R01786, EC 2.7.1.2). Catalysed by glucokinase: glk (HF329_08840); glucokinase: HF329_00260, HF329_31645.
2) alpha-D-Glucose 6-phosphate <=> D-Fructose 6-phosphate. Reaction R13199 (pgi), as in step 9 of module M00004.
3) D-Fructose 6-phosphate => D-Fructose 1,6-bisphosphate. ATP + D-Fructose 6-phosphate <=> ADP + D-Fructose 1,6-bisphosphate (R00756, EC 2.7.1.11). Catalysed by 6-phosphofructokinase 1: pfkA (HF329_33440); 6-phosphofructokinase 2: HF329_04545.
4) D-Fructose 1,6-bisphosphate <=> Glycerone phosphate + D-Glyceraldehyde 3-phosphate (R01068, EC 4.1.2.13). Catalysed by fructose-bisphosphate aldolase, class II: HF329_04575, fbaA (HF329_06735); fructose-bisphosphate aldolase, class I: HF329_15250.
5) Glycerone phosphate <=> D-Glyceraldehyde 3-phosphate. D-Glyceraldehyde 3-phosphate <=> Glycerone phosphate (R01015, EC 5.3.1.1). Catalysed by triosephosphate isomerase (TIM): HF329_16000, HF329_16555.
6) D-Glyceraldehyde 3-phosphate <=> 3-Phospho-D-glyceroyl phosphate. D-Glyceraldehyde 3-phosphate + Orthophosphate + NAD+ <=> 3-Phospho-D-glyceroyl phosphate + NADH + H+ (R01061, EC 1.2.1.12). Catalysed by glyceraldehyde 3-phosphate dehydrogenase (phosphorylating): gap (HF329_20165), gap (HF329_22325).
7) 3-Phospho-D-glyceroyl phosphate <=> 3-Phospho-D-glycerate. ATP + 3-Phospho-D-glycerate <=> ADP + 3-Phospho-D-glyceroyl phosphate (R01512, EC 2.7.2.3). Catalysed by phosphoglycerate kinase: HF329_22330.
8) 3-Phospho-D-glycerate <=> 2-Phospho-D-glycerate. 2-Phospho-D-glycerate <=> 3-Phospho-D-glycerate (R01518, EC 5.4.2.12). Catalysed by 2,3-bisphosphoglycerate-independent phosphoglycerate mutase: HF329_26785.
9) 2-Phospho-D-glycerate <=> Phosphoenolpyruvate. 2-Phospho-D-glycerate <=> Phosphoenolpyruvate + H2O (R00658, EC 4.2.1.11). Catalysed by enolase 1/2/3: eno (HF329_23070).
10) Phosphoenolpyruvate => Pyruvate. ATP + Pyruvate <=> ADP + Phosphoenolpyruvate (R00200, EC 2.7.1.40). Catalysed by pyruvate kinase: pyk (HF329_33435).

## Citrate cycle (TCA cycle, Krebs cycle) (module M00009, complete in this genome)
1) Acetyl-CoA + Oxaloacetate <=> Citrate. Citrate + CoA <=> Acetyl-CoA + H2O + Oxaloacetate (R00351, EC 2.3.3.1). Catalysed by citrate synthase: HF329_30235.
2) Citrate => Isocitrate. Citrate <=> cis-Aconitate + H2O (R01325, EC 4.2.1.3). Catalysed by aconitate hydratase: acnA (HF329_18280), HF329_32275. Then: Isocitrate <=> cis-Aconitate + H2O (R01900, EC 4.2.1.3). Catalysed by aconitate hydratase: acnA, HF329_32275. Alternatively: Citrate <=> Isocitrate (R01324, EC 4.2.1.3). Catalysed by aconitate hydratase: acnA, HF329_32275.
3) Isocitrate => 2-Oxoglutarate. Isocitrate + NADP+ <=> Oxalosuccinate + NADPH + H+ (R01899, EC 1.1.1.42). Catalysed by isocitrate dehydrogenase: HF329_31425, icd (HF329_31430). Then: Oxalosuccinate <=> 2-Oxoglutarate + CO2 (R00268, EC 1.1.1.42). Catalysed by isocitrate dehydrogenase: HF329_31425, icd. Alternatively: Isocitrate + NADP+ <=> 2-Oxoglutarate + CO2 + NADPH + H+ (R00267, EC 1.1.1.42). Catalysed by isocitrate dehydrogenase: HF329_31425, icd.
4) 2-Oxoglutarate + Enzyme N6-(lipoyl)lysine => [Dihydrolipoyllysine-residue succinyltransferase] S-succinyldihydrolipoyllysine. 2-Oxoglutarate + Thiamin diphosphate <=> 3-Carboxy-1-hydroxypropyl-ThPP + CO2 (R00621, EC 1.2.4.2). Catalysed by 2-oxoglutarate dehydrogenase E1 component: HF329_30530. Then: 3-Carboxy-1-hydroxypropyl-ThPP + Enzyme N6-(lipoyl)lysine <=> [Dihydrolipoyllysine-residue succinyltransferase] S-succinyldihydrolipoyllysine + Thiamin diphosphate (R03316, EC 1.2.4.2). Catalysed by 2-oxoglutarate dehydrogenase E1 component: HF329_30530. Alternatively: 2-Oxoglutarate + Enzyme N6-(lipoyl)lysine <=> [Dihydrolipoyllysine-residue succinyltransferase] S-succinyldihydrolipoyllysine + CO2 (R01700, EC 1.2.4.2). Catalysed by 2-oxoglutarate dehydrogenase E1 component: HF329_30530.
5) [Dihydrolipoyllysine-residue succinyltransferase] S-succinyldihydrolipoyllysine => Succinyl-CoA + Enzyme N6-(dihydrolipoyl)lysine. Succinyl-CoA + Enzyme N6-(dihydrolipoyl)lysine <=> CoA + [Dihydrolipoyllysine-residue succinyltransferase] S-succinyldihydrolipoyllysine (R02570, EC 2.3.1.61). Catalysed by 2-oxoglutarate dehydrogenase E2 component (dihydrolipoamide succinyltransferase): odhB (HF329_30535), HF329_33485.
6) Enzyme N6-(dihydrolipoyl)lysine => Enzyme N6-(lipoyl)lysine. Enzyme N6-(dihydrolipoyl)lysine + NAD+ <=> Enzyme N6-(lipoyl)lysine + NADH + H+ (R07618, EC 1.8.1.4). Catalysed by dihydrolipoyl dehydrogenase: lpdA (HF329_10515), lpdA (HF329_16300).
Alternative to steps 4-5: 2-Oxoglutarate <=> Succinyl-CoA. 2 Reduced ferredoxin + Succinyl-CoA + CO2 + 2 H+ <=> 2 Oxidized ferredoxin + 2-Oxoglutarate + CoA (R01197, EC 1.2.7.11, 1.2.7.3). Catalysed by 2-oxoglutarate/2-oxoacid ferredoxin oxidoreductase subunit alpha: HF329_23105; 2-oxoglutarate/2-oxoacid ferredoxin oxidoreductase subunit beta: HF329_23890.
7) Succinyl-CoA <=> Succinate. ATP + Succinate + CoA <=> ADP + Orthophosphate + Succinyl-CoA (R00405, EC 6.2.1.5). Catalysed by succinyl-CoA synthetase alpha subunit: sucD (HF329_22880); succinyl-CoA synthetase beta subunit: sucC (HF329_31380). Alternatively: Succinyl-CoA + Acetate <=> Acetyl-CoA + Succinate (R10343, EC 2.8.3.18). Catalysed by succinyl-CoA:acetate CoA-transferase: HF329_03060.
8) Succinate <=> Fumarate. Quinone + Succinate <=> Hydroquinone + Fumarate (R02164, EC 1.3.5.1). Catalysed by succinate dehydrogenase flavoprotein subunit: HF329_19095, HF329_24800; succinate dehydrogenase iron-sulfur subunit: HF329_19090, HF329_24795; succinate dehydrogenase cytochrome b subunit: HF329_19100, HF329_24805.
9) Fumarate <=> (S)-Malate. (S)-Malate <=> Fumarate + H2O (R01082, EC 4.2.1.2). Catalysed by fumarate hydratase, class II: fumC (HF329_28005).
10) (S)-Malate => Oxaloacetate. (S)-Malate + NAD+ <=> Oxaloacetate + NADH + H+ (R00342, EC 1.1.1.37). Catalysed by malate dehydrogenase: mdh (HF329_20675). Alternatively: (S)-Malate + Quinone <=> Oxaloacetate + Hydroquinone (R00361, EC 1.1.5.4). Catalysed by malate dehydrogenase (quinone): HF329_29125.

## Glycine cleavage system (module M00621, complete in this genome)
1) Glycine + Lipoylprotein <=> [Protein]-S8-aminomethyldihydrolipoyllysine + CO2 (R03425, EC 1.4.4.2). Catalysed by glycine cleavage system P protein (glycine dehydrogenase): gcvP (HF329_19145).
2) [Protein]-S8-aminomethyldihydrolipoyllysine + Tetrahydrofolate <=> Dihydrolipoylprotein + 5,10-Methylenetetrahydrofolate + Ammonia (R04125, EC 2.1.2.10). Catalysed by glycine cleavage system T protein (aminomethyltransferase): gcvT (HF329_26075).
3) Dihydrolipoylprotein => Lipoylprotein. Dihydrolipoylprotein + NAD+ <=> Lipoylprotein + NADH + H+ (R03815, EC 1.8.1.4). Catalysed by dihydrolipoyl dehydrogenase: lpdA.
4) From the substrate of step 2: Glycine + Tetrahydrofolate => Ammonia + 5,10-Methylenetetrahydrofolate. Glycine + Tetrahydrofolate + NAD+ <=> 5,10-Methylenetetrahydrofolate + Ammonia + CO2 + NADH + H+ (R01221, EC 1.4.1.27). Catalysed by glycine cleavage system P protein (glycine dehydrogenase): gcvP; dihydrolipoyl dehydrogenase: lpdA; glycine cleavage system T protein (aminomethyltransferase): gcvT; glycine cleavage system H protein: gcvH (HF329_26990).

## Reductive pentose phosphate cycle (Calvin cycle) (module M00165, partly present)
1) CO2 + D-Ribulose 1,5-bisphosphate => 3-Phospho-D-glycerate. Reaction R00024. No gene is listed for this step.
2) 3-Phospho-D-glycerate <=> 3-Phospho-D-glyceroyl phosphate. Reaction R01512 (HF329_22330), as in step 7 of module M00001.
3) 3-Phospho-D-glyceroyl phosphate <=> D-Glyceraldehyde 3-phosphate. Reaction R01061 (gap), as in step 6 of module M00001.
4) D-Glyceraldehyde 3-phosphate <=> Glycerone phosphate. Reaction R01015 (HF329_16000, HF329_16555), as in step 5 of module M00001.
5) D-Glyceraldehyde 3-phosphate + Glycerone phosphate <=> D-Fructose 1,6-bisphosphate. Reaction R01068 (HF329_04575, fbaA, HF329_15250), as in step 4 of module M00001.
6) D-Fructose 1,6-bisphosphate => D-Fructose 6-phosphate. D-Fructose 1,6-bisphosphate + H2O <=> D-Fructose 6-phosphate + Orthophosphate (R00762, EC 3.1.3.11). Catalysed by fructose-1,6-bisphosphatase I: fbp (HF329_02665).
7) D-Fructose 6-phosphate + D-Glyceraldehyde 3-phosphate <=> D-Erythrose 4-phosphate + D-Xylulose 5-phosphate. Reaction R01067 (tkt, HF329_27255, HF329_28245), as in step 8 of module M00004.
8) D-Erythrose 4-phosphate + Glycerone phosphate => Sedoheptulose 1,7-bisphosphate. Sedoheptulose 1,7-bisphosphate <=> Glycerone phosphate + D-Erythrose 4-phosphate (R01829, EC 4.1.2.13). Catalysed by fructose-bisphosphate aldolase, class II: HF329_04575, fbaA; fructose-bisphosphate aldolase, class I: HF329_15250.
9) From the product of step 7: D-Erythrose 4-phosphate + D-Fructose 6-phosphate <=> Sedoheptulose 7-phosphate + D-Glyceraldehyde 3-phosphate. Reaction R08575 (fsa), as in step 7 of module M00004.
10) From the product of step 8: Sedoheptulose 1,7-bisphosphate => Sedoheptulose 7-phosphate. Reaction R01845. No gene is listed for this step.
11) Sedoheptulose 7-phosphate + D-Glyceraldehyde 3-phosphate <=> D-Ribose 5-phosphate + D-Xylulose 5-phosphate. Reaction R01641 (tkt, HF329_27255, HF329_28245), as in step 6 of module M00004.
12) D-Ribose 5-phosphate <=> D-Ribulose 5-phosphate. Reaction R01056 (rpiA, rpiB), as in step 5 of module M00004.
13) From the product of step 11: D-Xylulose 5-phosphate <=> D-Ribulose 5-phosphate. Reaction R01529 (HF329_02510), as in step 4 of module M00004.
14) D-Ribulose 5-phosphate => D-Ribulose 1,5-bisphosphate. Reaction R01523. No gene is listed for this step.

## Reductive citrate cycle (Arnon-Buchanan cycle) (module M00173, partly present)
1) Acetyl-CoA <=> Pyruvate. 2 Reduced ferredoxin + Acetyl-CoA + CO2 + 2 H+ <=> 2 Oxidized ferredoxin + Pyruvate + CoA (R01196, EC 1.2.7.11). Catalysed by 2-oxoglutarate/2-oxoacid ferredoxin oxidoreductase subunit alpha: HF329_23105; 2-oxoglutarate/2-oxoacid ferredoxin oxidoreductase subunit beta: HF329_23890.
2) Pyruvate => Phosphoenolpyruvate. ATP + Pyruvate + H2O <=> AMP + Phosphoenolpyruvate + Orthophosphate (R00199, EC 2.7.9.2). Catalysed by pyruvate, water dikinase: ppsA (HF329_04675), ppsA (HF329_17150).
3) Phosphoenolpyruvate => Oxaloacetate. Orthophosphate + Oxaloacetate <=> H2O + Phosphoenolpyruvate + CO2 (R00345, EC 4.1.1.31). Catalysed by phosphoenolpyruvate carboxylase: HF329_21765.
Alternative to steps 2-3: Pyruvate => Oxaloacetate. ATP + Pyruvate + HCO3- <=> ADP + Orthophosphate + Oxaloacetate (R00344, EC 6.4.1.1). Catalysed by pyruvate carboxylase: HF329_07980.
4) Oxaloacetate <=> (S)-Malate. Reaction R00342 (mdh), as in step 10 of module M00009.
5) (S)-Malate <=> Fumarate. Reaction R01082 (fumC), as in step 9 of module M00009.
6) Fumarate <=> Succinate. Reaction R02164 (HF329_19095, HF329_24800, HF329_19090, HF329_24795, HF329_19100, HF329_24805), as in step 8 of module M00009.
7) Succinate <=> Succinyl-CoA. Reaction R00405 (sucD, sucC), as in step 7 of module M00009.
8) Succinyl-CoA <=> 2-Oxoglutarate. Reaction R01197 (HF329_23105, HF329_23890), as in the alternative to steps 4-5 of module M00009.
9) 2-Oxoglutarate <=> Isocitrate. Reaction R00267 (HF329_31425, icd), as in step 3 of module M00009.
10) Isocitrate => cis-Aconitate. Reaction R01900 (acnA, HF329_32275), as in step 2 of module M00009.
11) cis-Aconitate => Citrate. Reaction R01325 (acnA, HF329_32275), as in step 2 of module M00009.
12) Citrate => (3S)-Citryl-CoA. Reaction R01322. No gene is listed for this step.
13) (3S)-Citryl-CoA => Oxaloacetate + Acetyl-CoA. Reaction R00354. No gene is listed for this step.

## Formaldehyde assimilation, serine pathway (module M00346, partly present)
1) Glycine => L-Serine. 5,10-Methylenetetrahydrofolate + Glycine + H2O <=> Tetrahydrofolate + L-Serine (R00945, EC 2.1.2.1). Catalysed by glycine hydroxymethyltransferase: HF329_28505.
2) L-Serine => Hydroxypyruvate. Reaction R00588. No gene is listed for this step.
3) Hydroxypyruvate => D-Glycerate. D-Glycerate + NAD+ <=> Hydroxypyruvate + NADH + H+ (R01388, EC 1.1.1.29). Catalysed by glycerate dehydrogenase: HF329_20715.
4) D-Glycerate => 2-Phospho-D-glycerate. D-Glycerate + ATP <=> 2-Phospho-D-glycerate + ADP (R08572, EC 2.7.1.165). Catalysed by glycerate 2-kinase: HF329_21600.
5) 2-Phospho-D-glycerate <=> Phosphoenolpyruvate. Reaction R00658 (eno), as in step 9 of module M00001.
6) Phosphoenolpyruvate => Oxaloacetate. Reaction R00345 (HF329_21765), as in step 3 of module M00173.
7) Oxaloacetate <=> (S)-Malate. Reaction R00342 (mdh), as in step 10 of module M00009.
8) (S)-Malate => L-Malyl-CoA. Reaction R01256. No gene is listed for this step.
9) L-Malyl-CoA <=> Glyoxylate. Reaction R00473. No gene is listed for this step.
10) Glyoxylate => Glycine. Reaction R00588. No gene is listed for this step.

## Semi-phosphorylative Entner-Doudoroff pathway, gluconate => glycerate-3P (module M00308, partly present)
1) D-Gluconic acid => 2-Dehydro-3-deoxy-D-gluconate. Reaction R01538. No gene is listed for this step.
2) 2-Dehydro-3-deoxy-D-gluconate => 2-Dehydro-3-deoxy-6-phospho-D-gluconate. ATP + 2-Dehydro-3-deoxy-D-gluconate <=> ADP + 2-Dehydro-3-deoxy-6-phospho-D-gluconate (R01541, EC 2.7.1.45). Catalysed by 2-dehydro-3-deoxygluconokinase: HF329_14620, HF329_30575.
3) 2-Dehydro-3-deoxy-6-phospho-D-gluconate <=> D-Glyceraldehyde 3-phosphate + Pyruvate (R05605, EC 4.1.2.14). Catalysed by 2-dehydro-3-deoxyphosphogluconate aldolase / (4S)-4-hydroxy-2-oxoglutarate aldolase: HF329_30580.
4) D-Glyceraldehyde 3-phosphate <=> 3-Phospho-D-glyceroyl phosphate. Reaction R01061 (gap), as in step 6 of module M00001.
5) 3-Phospho-D-glyceroyl phosphate <=> 3-Phospho-D-glycerate. Reaction R01512 (HF329_22330), as in step 7 of module M00001.

## Propanoyl-CoA metabolism, propanoyl-CoA => succinyl-CoA (module M00741, partly present)
1) Propanoyl-CoA => (S)-Methylmalonyl-CoA. ATP + Propanoyl-CoA + HCO3- <=> ADP + Orthophosphate + (S)-Methylmalonyl-CoA (R01859, EC 6.4.1.3). Catalysed by propionyl-CoA carboxylase beta subunit: HF329_00080.
2) (S)-Methylmalonyl-CoA => (R)-Methylmalonyl-CoA. (R)-Methylmalonyl-CoA <=> (S)-Methylmalonyl-CoA (R02765, EC 5.1.99.1). Catalysed by methylmalonyl-CoA/ethylmalonyl-CoA epimerase: mce (HF329_28055).
3) (R)-Methylmalonyl-CoA <=> Succinyl-CoA (R00833, EC 5.4.99.2). Catalysed by methylmalonyl-CoA mutase, N-terminal domain: HF329_16260; methylmalonyl-CoA mutase, C-terminal domain: HF329_27980.

## Serine biosynthesis, glycerate-3P => serine (module M00020, partly present)
1) 3-Phospho-D-glycerate => 3-Phosphonooxypyruvate. 3-Phospho-D-glycerate + NAD+ <=> 3-Phosphonooxypyruvate + NADH + H+ (R01513, EC 1.1.1.95). Catalysed by D-3-phosphoglycerate dehydrogenase / 2-oxoglutarate reductase: HF329_06195, serA (HF329_07190), HF329_22745.
2) 3-Phosphonooxypyruvate => O-Phospho-L-serine. O-Phospho-L-serine + 2-Oxoglutarate <=> 3-Phosphonooxypyruvate + L-Glutamate (R04173, EC 2.6.1.52). Catalysed by phosphoserine aminotransferase: serC (HF329_23170).
3) O-Phospho-L-serine => L-Serine. Reaction R00582. No gene is listed for this step.

## Further reactions
Acetyl-CoA => Malonyl-CoA. ATP + Acetyl-CoA + HCO3- <=> ADP + Orthophosphate + Malonyl-CoA (R00742, EC 6.4.1.2). Catalysed by acetyl-CoA carboxylase, biotin carboxylase subunit: accC (HF329_20655), accC (HF329_21520); acetyl-CoA carboxylase carboxyl transferase subunit alpha: HF329_13455, HF329_31205; acetyl-CoA carboxylase carboxyl transferase subunit beta: HF329_06730; acetyl-CoA carboxylase biotin carboxyl carrier protein: accB (HF329_20660).
Crotonoyl-CoA <=> (S)-3-Hydroxybutanoyl-CoA. (S)-3-Hydroxybutanoyl-CoA <=> Crotonoyl-CoA + H2O (R03026, EC 4.2.1.150). Catalysed by short-chain-enoyl-CoA hydratase: HF329_28000.
(S)-3-Hydroxybutanoyl-CoA <=> Acetoacetyl-CoA. (S)-3-Hydroxybutanoyl-CoA + NAD+ <=> Acetoacetyl-CoA + NADH + H+ (R01975, EC 1.1.1.35). Catalysed by 3-hydroxyacyl-CoA dehydrogenase: HF329_29565.
Acetoacetyl-CoA <=> Acetyl-CoA. 2 Acetyl-CoA <=> CoA + Acetoacetyl-CoA (R00238, EC 2.3.1.9). Catalysed by acetyl-CoA C-acetyltransferase: HF329_18485, HF329_32650.
Crotonoyl-CoA => (2S)-Ethylmalonyl-CoA. (2S)-Ethylmalonyl-CoA + NADP+ <=> Crotonoyl-CoA + CO2 + NADPH + H+ (R09291, EC 1.3.1.85). Catalysed by crotonyl-CoA carboxylase/reductase: ccrA (HF329_03875).
(2S)-Ethylmalonyl-CoA <=> (2R)-Ethylmalonyl-CoA (R09979, EC 5.1.99.1). Catalysed by methylmalonyl-CoA/ethylmalonyl-CoA epimerase: mce.
Hydrogen peroxide => Oxygen. 2 Hydrogen peroxide <=> Oxygen + 2 H2O (R00009, EC 1.11.1.6). Catalysed by catalase: HF329_18430.
Coenzyme M 7-mercaptoheptanoylthreonine-phosphate heterodisulfide => Coenzyme B + Coenzyme M. Coenzyme M 7-mercaptoheptanoylthreonine-phosphate heterodisulfide + Dihydromethanophenazine <=> Coenzyme B + Coenzyme M + Methanophenazine (R04540, EC 1.8.98.1). Catalysed by heterodisulfide reductase subunit D: HF329_01105.
Acetate => Acetyl-CoA. ATP + Acetate + CoA <=> AMP + Diphosphate + Acetyl-CoA (R00235, EC 6.2.1.1). Catalysed by acetyl-CoA synthetase: acs (HF329_24395).
10-Formyltetrahydrofolate => 5,10-Methenyltetrahydrofolate. 5,10-Methenyltetrahydrofolate + H2O <=> 10-Formyltetrahydrofolate + H+ (R01655, EC 3.5.4.9). Catalysed by methylenetetrahydrofolate dehydrogenase (NADP+) / methenyltetrahydrofolate cyclohydrolase: folD (HF329_30155).
5,10-Methenyltetrahydrofolate => 5,10-Methylenetetrahydrofolate. 5,10-Methylenetetrahydrofolate + NADP+ <=> 5,10-Methenyltetrahydrofolate + NADPH (R01220, EC 1.5.1.5). Catalysed by methylenetetrahydrofolate dehydrogenase (NADP+) / methenyltetrahydrofolate cyclohydrolase: folD.
5,10-Methylenetetrahydrofolate => 5-Methyltetrahydrofolate. 5-Methyltetrahydrofolate + NAD+ <=> 5,10-Methylenetetrahydrofolate + NADH + H+ (R07168, EC 1.5.1.54). Catalysed by methylenetetrahydrofolate reductase (NADH): HF329_24705.
Oxaloacetate => Phosphoenolpyruvate. ATP + Oxaloacetate <=> ADP + Phosphoenolpyruvate + CO2 (R00341, EC 4.1.1.49). Catalysed by phosphoenolpyruvate carboxykinase (ATP): pckA (HF329_30160).
(S)-Malate <=> Pyruvate + CO2. (S)-Malate + NADP+ <=> Pyruvate + CO2 + NADPH + H+ (R00216, EC 1.1.1.40). Catalysed by malate dehydrogenase (oxaloacetate-decarboxylating)(NADP+): HF329_22900.
L-Serine => O-Acetyl-L-serine. L-Serine + Acetyl-CoA <=> O-Acetyl-L-serine + CoA (R00586, EC 2.3.1.30). Catalysed by serine O-acetyltransferase: HF329_32670.
D-Ribose 5-phosphate <=> 5-Phospho-alpha-D-ribose 1-diphosphate. ATP + D-Ribose 5-phosphate <=> AMP + 5-Phospho-alpha-D-ribose 1-diphosphate (R01049, EC 2.7.6.1). Catalysed by ribose-phosphate pyrophosphokinase: HF329_21460, HF329_27400.
2-Oxoglutarate <=> L-Glutamate. L-Glutamate + NADP+ + H2O <=> 2-Oxoglutarate + Ammonia + NADPH + H+ (R00248, EC 1.4.1.3). Catalysed by glutamate dehydrogenase (NAD(P)+): HF329_21500.
2-Methylcitrate => (Z)-But-2-ene-1,2,3-tricarboxylate. 2-Methylcitrate <=> (Z)-But-2-ene-1,2,3-tricarboxylate + H2O (R04424, EC 4.2.1.79). Catalysed by 2-methylcitrate dehydratase: HF329_04985.
Pyruvate => Acetyl-CoA. Pyruvate + CoA + NAD+ <=> Acetyl-CoA + CO2 + NADH + H+ (R00209, EC 1.2.1.104). Catalysed by pyruvate dehydrogenase E1 component subunit alpha: pdhA (HF329_08060); pyruvate dehydrogenase E1 component subunit beta: HF329_32660; dihydrolipoyl dehydrogenase: lpdA; pyruvate dehydrogenase E2 component (dihydrolipoyllysine-residue acetyltransferase): HF329_29485.
4-Hydroxybutanoic acid <=> 4-Hydroxybutyryl-CoA. 4-Hydroxybutanoic acid + Acetyl-CoA <=> 4-Hydroxybutyryl-CoA + Acetate (R05336, EC 2.8.3.-). Catalysed by 4-hydroxybutyrate CoA-transferase: HF329_24510.
(S)-3-Hydroxybutanoyl-CoA <=> Acetoacetyl-CoA. (S)-3-Hydroxybutanoyl-CoA + NADP+ <=> Acetoacetyl-CoA + NADPH + H+ (R01976, EC 1.1.1.157). Catalysed by 3-hydroxybutyryl-CoA dehydrogenase: HF329_01730, HF329_18785, HF329_25595.
2-Oxoglutarate => Succinyl-CoA. 2-Oxoglutarate + CoA + NAD+ <=> Succinyl-CoA + CO2 + NADH + H+ (R08549, EC 1.2.1.105). Catalysed by 2-oxoglutarate dehydrogenase E1 component: HF329_30530; dihydrolipoyl dehydrogenase: lpdA; 2-oxoglutarate dehydrogenase E2 component (dihydrolipoamide succinyltransferase): odhB, HF329_33485.
alpha-D-Glucose 6-phosphate <=> beta-D-Fructose 6-phosphate (R02740, EC 5.3.1.9). Catalysed by glucose-6-phosphate isomerase: pgi.
L-Serine => Ammonia + Pyruvate. L-Serine <=> Pyruvate + Ammonia (R00220, EC 4.3.1.17, 4.3.1.19). Catalysed by L-serine dehydratase: HF329_16180; threonine dehydratase: ilvA (HF329_19300).
D-Gluconic acid => 6-Phospho-D-gluconate. ATP + D-Gluconic acid <=> ADP + 6-Phospho-D-gluconate (R01737, EC 2.7.1.12). Catalysed by gluconokinase: HF329_24970.

## Modules complete in this genome
Citrate cycle, first carbon oxidation, oxaloacetate => 2-oxoglutarate (M00010)
Citrate cycle, second carbon oxidation, 2-oxoglutarate => oxaloacetate (M00011)
Glycolysis, core module involving three-carbon compounds (M00002)
Pentose phosphate pathway (Pentose phosphate cycle) (M00004)
PRPP biosynthesis, ribose-5P => PRPP (M00005)
Pentose phosphate pathway, oxidative phase, glucose-6P => ribulose-5P (M00006)
Glycolysis (Embden-Meyerhof pathway), glucose => pyruvate (M00001)
Pentose phosphate pathway, non-oxidative phase, fructose-6P => ribose-5P (M00007)
Citrate cycle (TCA cycle, Krebs cycle) (M00009)
Glycine cleavage system (M00621)
CAM (Crassulacean acid metabolism), dark (M00168)
Pyruvate oxidation, pyruvate => acetyl-CoA (M00307)
